Cardiolipin Biosynthesis CL(i-13:0/15:0/i-15:0/19:0) (SMP0311967)

Organism: Mus musculus
Category: Metabolite Pathway / Metabolic

Summary:
Cardiolipin (CL) is an important component of the inner mitochondrial membrane where it constitutes about 20% of the total lipid composition. It is essential for the optimal function of numerous enzymes that are involved in mitochondrial energy metabolism (Wikipedia). Cardiolipin biosynthesis occurs mainly in the mitochondria, but there also exists an alternative synthesis route for CDP-diacylglycerol that takes place in the endoplasmic reticulum. This second route may supplement this pathway. All membrane-localized enzymes are coloured dark green in the image. First, dihydroxyacetone phosphate (or glycerone phosphate) from glycolysis is used by the cytosolic enzyme glycerol-3-phosphate dehydrogenase [NAD(+)] to synthesize sn-glycerol 3-phosphate. Second, the mitochondrial outer membrane enzyme glycerol-3-phosphate acyltransferase esterifies an acyl-group to the sn-1 position of sn-glycerol 3-phosphate to form 1-acyl-sn-glycerol 3-phosphate (lysophosphatidic acid or LPA). Third, the enzyme 1-acyl-sn-glycerol-3-phosphate acyltransferase converts LPA into phosphatidic acid (PA or 1,2-diacyl-sn-glycerol 3-phosphate) by esterifying an acyl-group to the sn-2 position of the glycerol backbone. PA is then transferred to the inner mitochondrial membrane to continue cardiolipin synthesis. Fourth, magnesium-dependent phosphatidate cytidylyltransferase catalyzes the conversion of PA into CDP-diacylglycerol. Fifth, CDP-diacylglycerol--glycerol-3-phosphate 3-phosphatidyltransferase synthesizes phosphatidylglycerophosphate (PGP). Sixth, phosphatidylglycerophosphatase and protein-tyrosine phosphatase dephosphorylates PGP to form phosphatidylglycerol (PG). Last, cardiolipin synthase catalyzes the synthesis of cardiolipin by transferring a phosphatidyl group from a second CDP-diacylglycerol to PG. It requires a divalent metal cation cofactor.

Reactions among these elements:
1. Dihydroxyacetone phosphate + NADH => Glycerol 3-phosphate + NAD; catalysed by Glycerol-3-phosphate dehydrogenase [NAD(+)], cytoplasmic (Gpd1)
2. Isotridecanoyl-CoA + Glycerol 3-phosphate => Coenzyme A + LysoPA(i-13:0/0:0); catalysed by Glycerol-3-phosphate acyltransferase

Proteins:
Glycerol-3-phosphate dehydrogenase [NAD(+)], cytoplasmic (Gpd1, P13707); Glycerol-3-phosphate dehydrogenase [NAD(+)], cytoplasmic (Gpd1, Q5DTS5); 1-Acyl-sn-glycerol-3-phosphate acyltransferase epsilon (Agpat5, Q9D1E8); 1-acyl-sn-glycerol-3-phosphate acyltransferase epsilon (Agpat5, Q8CGN6); Phosphatidate cytidylyltransferase 2 (Cds2, Q99L43); Phosphatidate cytidylyltransferase 2 (Cds2, Q6NSU1); CDP-diacylglycerol--glycerol-3-phosphate 3-phosphatidyltransferase, mitochondrial (Pgs1, Q8BHF7); CDP-diacylglycerol--glycerol-3-phosphate 3-phosphatidyltransferase, mitochondrial (Pgs1, Q8R4R7); Phosphatidylglycerophosphatase and protein-tyrosine phosphatase 1 (Ptpmt1, Q66GT5); Phosphatidylglycerophosphatase and protein-tyrosine phosphatase 1 (Ptpmt1, Q9D622); Glycerol-3-phosphate acyltransferase; Cardiolipin synthase

Genes in the diagram:
Gpam, Crls1

Metabolites:
Coenzyme A; Cytidine monophosphate; Cytidine triphosphate; Dihydroxyacetone phosphate; Glycerol 3-phosphate; Hydrogen Ion; Isotridecanoyl-CoA; LysoPA(i-13:0/0:0); NAD; NADH; Pentadecanoyl-CoA; PG(16:0/16:0); Phosphate; Pyrophosphate; Water

References:
PMID 3027100, PMID 3755721, PMID 3015943, PMID 1721057, PMID 16682971, PMID 16141072